Aflatoxin biosynthesis in Crinalium epipsammum PCC 9333
Subsystem of Path2Models BMID000000142167, a genome-scale metabolic model of Crinalium epipsammum PCC 9333. It holds 1 reaction and 4 genes.
The model assigns no subsystems; reactions are grouped by the KEGG pathway of their KEGG reaction, so a group may be only a fragment of its pathway. Arrows are two-way because the pipeline did not curate directions.

reaction | equation | compartment | EC | gene rule | PMID
MNXR358_i: Acetyl-CoA:carbon-dioxide ligase (ADP-forming) | H(+) + malonyl-CoA(5-) + ADP + phosphate <-> acetyl-CoA(4-) + ATP + bicarbonate | intracellular | 6.4.1.2 | Cri9333_2340 or Cri9333_2482 or Cri9333_4281 or Cri9333_4414 | -